Methanothermobacter_A_sp_ (MetabioinfomicsLab/Sanguineti_2025_code): seed.pwy413
Organism: an organism or community that the file does not name
7 reactions and 13 genes.

1. ATP phosphohydrolase (protein-secreting) (rxn00062_c0), EC 3.6.3.14, 7.1.2.2
   H2O + ATP -> H+ + ADP + Phosphate  (cytosol)
   Genes: (mca_mca_bin_63425_contig_11079_12117_10873 and (mca_mca_bin_63425_contig_129665_1159_2913 or mca_mca_bin_63425_contig_13779_2302_1274 or mca_mca_bin_63425_contig_162267_1806_775 or mca_mca_bin_63425_contig_34758_251_1981 or mca_mca_bin_63425_contig_58093_456_3149) and mca_mca_bin_63425_contig_70376_1822_95) or mca_mca_bin_63425_contig_119385_955_233 or mca_mca_bin_63425_contig_120762_233_1426 or mca_mca_bin_63425_contig_58574_409_1524

2. UTP:ammonia ligase(ADP-forming) (rxn00410_c0), EC 6.3.4.2
   ATP + NH3 + UTP -> 2 H+ + ADP + Phosphate + CTP  (cytosol)
   Genes: mca_mca_bin_63425_contig_153007_7337_5754

3. UTP:L-glutamine amido-ligase (ADP-forming) (rxn00412_c0), EC 6.3.4.2
   H2O + ATP + L-Glutamine + UTP -> 2 H+ + ADP + Phosphate + L-Glutamate + CTP  (cytosol)
   Genes: mca_mca_bin_63425_contig_153007_7337_5754

4. L-Histidine:tRNA(His) ligase (AMP-forming) (rxn06439_c0), EC 6.1.1.21
   ATP + L-Histidine + tRNA(His) <-> H+ + PPi + AMP + L-Histidyl-tRNA(His)  (cytosol)
   Genes: mca_mca_bin_63425_contig_2602_1728_2996

5. L-Methionine:tRNAMet ligase (AMP-forming) (rxn06443_c0), EC 6.1.1.10
   ATP + L-Methionine + tRNA(Met) <-> H+ + PPi + AMP + L-Methionyl-tRNA  (cytosol)
   Genes: mca_mca_bin_63425_contig_136410_2475_4421

6. F(1)-ATPase (rxn08173_c0), EC 3.6.3.14, 7.1.2.2
   ADP [cytosol] + Phosphate [cytosol] + 4 H+ [extracellular space] -> 3 H+ [cytosol] + H2O [cytosol] + ATP [cytosol]
   Genes: mca_mca_bin_63425_contig_11079_12117_10873 and mca_mca_bin_63425_contig_70376_1822_95

7. ATP synthase (three protons for one ATP) (rxn13766_c0), EC 3.6.3.14, 7.1.2.2
   2 H+ [cytosol] + H2O [cytosol] + ATP [cytosol] -> ADP [cytosol] + Phosphate [cytosol] + 3 H+ [extracellular space]
   Genes: mca_mca_bin_63425_contig_11079_12117_10873 and mca_mca_bin_63425_contig_70376_1822_95